Pathway: Tyrosine metabolism - Brevibacillus sp. HD3.3A
KEGG pathway breh00350
Organism: Brevibacillus sp. HD3.3A (Prokaryotes > Bacteria > Bacilli > Brevibacillus)
Projected from a reference pathway through KEGG orthologs, so not all of it need apply to this organism.
Only part of this genome's gene assignments is listed here.
Class: Metabolism > Amino acid metabolism

[Reactions]
L-Tyrosine <=> 3-(4-Hydroxyphenyl)pyruvate. L-Tyrosine + 2-Oxoglutarate <=> 3-(4-Hydroxyphenyl)pyruvate + L-Glutamate (R00734, EC 2.6.1.9). Catalysed by histidinol-phosphate aminotransferase: hisC (HP435_12845).
3-(4-Hydroxyphenyl)pyruvate => Homogentisate. 3-(4-Hydroxyphenyl)pyruvate + Oxygen <=> Homogentisate + CO2 (R02521, EC 1.13.11.27). Catalysed by 4-hydroxyphenylpyruvate dioxygenase: hppD (HP435_20925).
3,4-Dihydroxyphenylethyleneglycol <=> 3,4-Dihydroxymandelaldehyde. 3,4-Dihydroxyphenylethyleneglycol + NAD+ <=> 3,4-Dihydroxymandelaldehyde + NADH + H+ (R04880, EC 1.1.1.1). Catalysed by alcohol dehydrogenase, propanol-preferring: adhP (HP435_22530).
